Pathway: Biosynthesis of secondary metabolites - Mycoplasmopsis glycophila
KEGG pathway mgly01110
Organism: Mycoplasmopsis glycophila (Prokaryotes > Bacteria > Mycoplasmatota > Mycoplasmopsis)
Projected from a reference pathway through KEGG orthologs, so not all of it need apply to this organism.
Class: Pathway map

Reactions
  Glycine <=> L-Serine. 5,10-Methylenetetrahydrofolate + Glycine + H2O <=> Tetrahydrofolate + L-Serine (R00945, EC 2.1.2.1). Catalysed by glycine hydroxymethyltransferase: MCYN0465 (NCTC10194_00549).
  5-Amino-6-(5'-phospho-D-ribitylamino)uracil <=> 5-Amino-6-(1-D-ribitylamino)uracil. 5-Amino-6-(5'-phospho-D-ribitylamino)uracil + H2O <=> 5-Amino-6-(1-D-ribitylamino)uracil + Orthophosphate (R07280, EC 3.1.3.104). Catalysed by 5-amino-6-(5-phospho-D-ribitylamino)uracil phosphatase: ywpJ_1 (NCTC10194_00035), ywpJ_3 (NCTC10194_00455).
  Riboflavin <=> FMN. ATP + Riboflavin <=> ADP + FMN (R00549, EC 2.7.1.26). Catalysed by riboflavin kinase / FMN adenylyltransferase: ribF (NCTC10194_00275).
  FMN <=> FAD. ATP + FMN <=> Diphosphate + FAD (R00161, EC 2.7.7.2). Catalysed by riboflavin kinase / FMN adenylyltransferase: ribF.
  Anthraniloyl-CoA <=> 2-Methylquinolin-4-ol. Anthraniloyl-CoA + 2 Malonyl-CoA <=> 2-Methylquinolin-4-ol + 3 CO2 + 3 CoA (R12049, EC 2.3.1.-). Catalysed by acyl carrier protein: acpP (NCTC10194_00507).
  L-Methionine <=> S-Adenosyl-L-methionine. Orthophosphate + Diphosphate + S-Adenosyl-L-methionine <=> ATP + L-Methionine + H2O (R00177, EC 2.5.1.6). Catalysed by S-adenosylmethionine synthetase: metK (NCTC10194_00543).
  Acetaldehyde <=> Acetate. Acetaldehyde + NAD+ + H2O <=> Acetate + NADH + H+ (R00710, EC 1.2.1.3). Catalysed by aldehyde dehydrogenase (NAD+): calB (NCTC10194_00306).
  Pyruvate <=> Phosphoenolpyruvate. ATP + Pyruvate <=> ADP + Phosphoenolpyruvate (R00200, EC 2.7.1.40). Catalysed by pyruvate kinase: pyk (NCTC10194_00125).
  3-Phospho-D-glycerate <=> 3-Phospho-D-glyceroyl phosphate. ATP + 3-Phospho-D-glycerate <=> ADP + 3-Phospho-D-glyceroyl phosphate (R01512, EC 2.7.2.3). Catalysed by phosphoglycerate kinase: pgk (NCTC10194_00379).
  2-Phospho-D-glycerate <=> Phosphoenolpyruvate. 2-Phospho-D-glycerate <=> Phosphoenolpyruvate + H2O (R00658, EC 4.2.1.11). Catalysed by enolase 1/2/3: eno (NCTC10194_00019).
  2-Phospho-D-glycerate <=> 3-Phospho-D-glycerate (R01518, EC 5.4.2.12). Catalysed by 2,3-bisphosphoglycerate-independent phosphoglycerate mutase: pgm (NCTC10194_00606).
  Links D-Glyceraldehyde and D-Glycerate. D-Glyceraldehyde + NAD+ + H2O <=> D-Glycerate + NADH + H+ (R01752, EC 1.2.1.3). Catalysed by aldehyde dehydrogenase (NAD+): calB.
  Phosphatidate <=> CDP-diacylglycerol. CTP + Phosphatidate <=> Diphosphate + CDP-diacylglycerol (R01799, EC 2.7.7.41). Catalysed by phosphatidate cytidylyltransferase: cdsA (NCTC10194_00063).
  Phosphatidate <=> 1-Acyl-sn-glycerol 3-phosphate. Phosphatidate + CoA <=> 1-Acyl-sn-glycerol 3-phosphate + Acyl-CoA (R02241, EC 2.3.1.51). Catalysed by 1-acyl-sn-glycerol-3-phosphate acyltransferase: plsC (NCTC10194_00290).
  sn-Glycerol 3-phosphate <=> Glycerone phosphate. sn-Glycerol 3-phosphate + NAD+ <=> Glycerone phosphate + NADH + H+ (R00842, EC 1.1.1.94). Catalysed by glycerol-3-phosphate dehydrogenase (NAD(P)+): gpsA (NCTC10194_00132).
  sn-Glycerol 3-phosphate <=> Glycerone phosphate. sn-Glycerol 3-phosphate + NADP+ <=> Glycerone phosphate + NADPH + H+ (R00844, EC 1.1.1.94). Catalysed by glycerol-3-phosphate dehydrogenase (NAD(P)+): gpsA.
  sn-Glycerol 3-phosphate <=> 1-Acyl-sn-glycerol 3-phosphate. Acyl phosphate + sn-Glycerol 3-phosphate <=> 1-Acyl-sn-glycerol 3-phosphate + Orthophosphate (R12241, EC 2.3.1.275). Catalysed by acyl phosphate:glycerol-3-phosphate acyltransferase: plsY (NCTC10194_00048).
  D-Ribulose 5-phosphate <=> D-Xylulose 5-phosphate (R01529, EC 5.1.3.1). Catalysed by ribulose-phosphate 3-epimerase: alsE (NCTC10194_00282).
  D-Fructose 6-phosphate <=> D-Fructose 1,6-bisphosphate. ATP + D-Fructose 6-phosphate <=> ADP + D-Fructose 1,6-bisphosphate (R00756, EC 2.7.1.11). Catalysed by 6-phosphofructokinase 1: pfkA (NCTC10194_00135).
  D-Fructose 1,6-bisphosphate <=> Glycerone phosphate + D-Glyceraldehyde 3-phosphate (R01068, EC 4.1.2.13). Catalysed by fructose-bisphosphate aldolase, class II: fba (NCTC10194_00267).
  D-Glyceraldehyde 3-phosphate <=> Glycerone phosphate (R01015, EC 5.3.1.1). Catalysed by triosephosphate isomerase (TIM): tpiA (NCTC10194_00384).
  D-Glyceraldehyde 3-phosphate <=> 3-Phospho-D-glyceroyl phosphate. D-Glyceraldehyde 3-phosphate + Orthophosphate + NAD+ <=> 3-Phospho-D-glyceroyl phosphate + NADH + H+ (R01061, EC 1.2.1.12). Catalysed by glyceraldehyde 3-phosphate dehydrogenase (phosphorylating): gap (NCTC10194_00619).
  D-Ribose 5-phosphate <=> 5-Phospho-alpha-D-ribose 1-diphosphate. ATP + D-Ribose 5-phosphate <=> AMP + 5-Phospho-alpha-D-ribose 1-diphosphate (R01049, EC 2.7.6.1). Catalysed by ribose-phosphate pyrophosphokinase: MCYN0105 (NCTC10194_00088).
  D-Ribose 5-phosphate <=> D-Ribulose 5-phosphate (R01056, EC 5.3.1.6). Catalysed by ribose 5-phosphate isomerase B: MCYN0787 (NCTC10194_00428).
  alpha-D-Glucose 6-phosphate <=> beta-D-Glucose 6-phosphate (R02739, EC 5.3.1.9). Catalysed by glucose-6-phosphate isomerase: pgi (NCTC10194_00648).
  alpha-D-Glucose 6-phosphate <=> beta-D-Fructose 6-phosphate (R02740, EC 5.3.1.9). Catalysed by glucose-6-phosphate isomerase: pgi.
  alpha-D-Glucose 6-phosphate <=> D-Fructose 6-phosphate (R13199, EC 5.3.1.9). Catalysed by glucose-6-phosphate isomerase: pgi.
  D-Glucose 6-phosphate <=> D-Glucose. ATP + D-Glucose <=> ADP + D-Glucose 6-phosphate (R00299, EC 2.7.1.2). Catalysed by glucokinase: glcK (NCTC10194_00232).
  D-Glucose 6-phosphate <=> D-Fructose 6-phosphate (R00771, EC 5.3.1.9). Catalysed by glucose-6-phosphate isomerase: pgi.
  Starch <=> D-Glucose 1-phosphate. Starch + Orthophosphate <=> Amylose + D-Glucose 1-phosphate (R02111, EC 2.4.1.1). Catalysed by pullulanase: amyX (NCTC10194_00677).
  Starch <=> Maltose + Dextrin. Starch <=> Dextrin + Maltose (R02112, EC 3.2.1.1). Catalysed by alpha-amylase: MCYN0025 (NCTC10194_00126).
  Maltodextrin <=> Maltose. Maltodextrin + H2O <=> Maltose (R11262, EC 3.2.1.1). Catalysed by alpha-amylase: MCYN0025.
  AMP <=> ADP. ATP + AMP <=> 2 ADP (R00127, EC 2.7.4.3). Catalysed by adenylate kinase: MCYN0050 (NCTC10194_00633).
  Xanthosine 5'-phosphate <=> Xanthine. Xanthosine 5'-phosphate + Diphosphate <=> Xanthine + 5-Phospho-alpha-D-ribose 1-diphosphate (R02142, EC 2.4.2.8). Catalysed by hypoxanthine phosphoribosyltransferase: hpt (NCTC10194_00369).
  Xanthosine <=> Xanthine. Xanthosine + Orthophosphate <=> Xanthine + alpha-D-Ribose 1-phosphate (R02297, EC 2.4.2.1). Catalysed by purine-nucleoside phosphorylase: MCYN0344 (NCTC10194_00144).
  L-Asparagine <=> L-Aspartate. ATP + L-Aspartate + Ammonia <=> AMP + Diphosphate + L-Asparagine (R00483, EC 6.3.1.1). Catalysed by aspartate--ammonia ligase: asnA (NCTC10194_00242).
  beta-D-Glucose <=> beta-D-Glucose 6-phosphate. ATP + beta-D-Glucose <=> ADP + beta-D-Glucose 6-phosphate (R01600, EC 2.7.1.2). Catalysed by glucokinase: glcK.
  Apo-[acyl-carrier protein] <=> Acyl-carrier protein. CoA + Apo-[acyl-carrier protein] <=> Adenosine 3',5'-bisphosphate + Acyl-carrier protein (R01625, EC 2.7.8.7). Catalysed by holo-[acyl-carrier protein] synthase: acpS (NCTC10194_00289).
  alpha-D-Glucose <=> alpha-D-Glucose 6-phosphate. ATP + alpha-D-Glucose <=> ADP + alpha-D-Glucose 6-phosphate (R01786, EC 2.7.1.2). Catalysed by glucokinase: glcK.
  Sucrose <=> D-Fructose. Sucrose + H2O <=> D-Fructose + D-Glucose (R00801, EC 3.2.1.26). Catalysed by beta-fructofuranosidase: sacA (NCTC10194_00231).
  Sinigrin-6-phosphate + H2O <=> Allyl isothiocyanate + Sulfate + D-Glucose 6-phosphate (R13792, EC 3.2.1.86). Catalysed by 6-phospho-beta-glucosidase: bglA (NCTC10194_00398).

Other genes on the map
  plsX (NCTC10194_00700): fatty acid/phospholipid synthesis protein PlsX [K03621; EC 2.3.1.274]
